AGORA 1.03 Lactobacillus vaginalis ATCC 49540: Aminosugar metabolism
Organism: Lactobacillus vaginalis ATCC 49540
9 reactions and 9 genes.

reaction | equation | compartment | EC | gene rule | PMID
Phosphoacetylglucosamine Mutase | N-acetyl-D-glucosamine 6-phosphate(2-) ⇌ N-Acetyl-D-glucosamine 1-phosphate | cytosol | 5.4.2.3 | g.2018.peg.652 | -
UDP-N-Acetylglucosamine Diphosphorylase | N-Acetyl-D-glucosamine 1-phosphate + H+ + UTP → Diphosphate + UDP-N-acetyl-alpha-D-glucosamine(2-) | cytosol | 2.7.7.23 | 525366.3.peg.1585 | -
UDP-N-acetylglucosamine 2-epimerase | UDP-N-acetyl-alpha-D-glucosamine(2-) ⇌ UDP-N-acetyl-D-mannosamine | cytosol | 5.1.3.14 | g.2018.peg.1538 | -
beta-1,4-N-acetylmannosaminyltransferase | UDP-N-acetyl-D-mannosamine + Undecaprenyl diphospho N-acetyl-glucosamine ⇌ N-Acetyl-beta-D-mannosaminyl-1,4-N-acetyl-D- glucosaminyldiphosphoundecaprenol + H+ + UDP | cytosol | - | unknown gene | -
UDP-N-acetyl-D-glucosamine 2-epimerase (Hydrolysis) | H2O + UDP-N-acetyl-alpha-D-glucosamine(2-) ⇌ N-acetyl-D-mannosamine + H+ + UDP | cytosol | 3.2.1.183, 5.1.3.14, 5.1.3.7 | g.2018.peg.1538 | -
UDP-N-Acetylglucosamine 4-Epimerase | UDP-N-acetyl-alpha-D-glucosamine(2-) ⇌ UDP-N-acetyl-D-galactosamine(2-) | cytosol | 5.1.3.2, 5.1.3.7 | g.2018.peg.634 or g.2018.peg.358 | -
UDP-N-acetylglucosamine 1-carboxyvinyltransferase (EC 2.5.1.7) | Phosphoenolpyruvate + UDP-N-acetyl-alpha-D-glucosamine(2-) ⇌ phosphate + UDP-N-acetyl-3-O-(1-carboxyvinyl)-D-glucosamine | cytosol | 2.5.1.7 | g.2018.peg.317 or g.2018.peg.389 | -
Glutamine-Fructose-6-Phosphate Transaminase | D-Fructose 6-phosphate + L-glutamine → D-Glucosamine 6-phosphate + L-glutamate(1-) | cytosol | 2.6.1.16 | 525366.3.peg.1394 | -
UDPgalactopyranose mutase | UDP-D-galactose(2-) → UDP-D-galacto-1,4-furanose | cytosol | 5.4.99.9 | g.2018.peg.1223 | -

Genes: g.2018.peg.652, 525366.3.peg.1394, g.2018.peg.1538, g.2018.peg.634, g.2018.peg.358, g.2018.peg.317, g.2018.peg.389, 525366.3.peg.1585, g.2018.peg.1223